A KEGG organism pathway
Organism: Cellulophaga baltica 18 (Prokaryotes > Bacteria > Bacteroidota > Cellulophaga)
Genes are placed on KEGG's reference pathway by orthology. The organism may not use every step.

[Reaction sequence 1]
1. D-Ribulose 5-phosphate + Formaldehyde <=> D-arabino-Hex-3-ulose 6-phosphate (R05338, EC 4.1.2.43). Catalysed by 3-hexulose-6-phosphate synthase: M666_16170.
2. D-arabino-Hex-3-ulose 6-phosphate <=> D-Fructose 6-phosphate (R05339, EC 5.3.1.27). Catalysed by 6-phospho-3-hexuloisomerase: M666_16175.
3. D-Fructose 6-phosphate => D-Fructose 1,6-bisphosphate. ATP + D-Fructose 6-phosphate <=> ADP + D-Fructose 1,6-bisphosphate (R00756, EC 2.7.1.11). Catalysed by 6-phosphofructokinase 1: M666_12135; 6-phosphofructokinase 2: M666_11830; ATP-dependent phosphofructokinase / diphosphate-dependent phosphofructokinase: M666_17400.
4. D-Fructose 1,6-bisphosphate <=> D-Glyceraldehyde 3-phosphate. D-Fructose 1,6-bisphosphate <=> Glycerone phosphate + D-Glyceraldehyde 3-phosphate (R01068, EC 4.1.2.13). Catalysed by fructose-bisphosphate aldolase, class II: M666_08565.

[Reaction sequence 2 (genes listed for only part of it)]
1. 3-Phospho-D-glycerate => 3-Phosphonooxypyruvate. 3-Phospho-D-glycerate + NAD+ <=> 3-Phosphonooxypyruvate + NADH + H+ (R01513, EC 1.1.1.95). Catalysed by D-3-phosphoglycerate dehydrogenase / 2-oxoglutarate reductase: M666_06810, M666_17370, M666_17960.
2. 3-Phosphonooxypyruvate => O-Phospho-L-serine. O-Phospho-L-serine + 2-Oxoglutarate <=> 3-Phosphonooxypyruvate + L-Glutamate (R04173, EC 2.6.1.52). Catalysed by phosphoserine aminotransferase: M666_17365.
3. O-Phospho-L-serine => L-Serine. Reaction R00582. No gene is listed for this step.

[Further reactions]
* Glycine => L-Serine. 5,10-Methylenetetrahydrofolate + Glycine + H2O <=> Tetrahydrofolate + L-Serine (R00945, EC 2.1.2.1). Catalysed by glycine hydroxymethyltransferase: glyA (M666_14985).
* 2-Phospho-D-glycerate <=> Phosphoenolpyruvate. 2-Phospho-D-glycerate <=> Phosphoenolpyruvate + H2O (R00658, EC 4.2.1.11). Catalysed by enolase 1/2/3: eno (M666_00875).
* Phosphoenolpyruvate => Oxaloacetate. Orthophosphate + Oxaloacetate <=> H2O + Phosphoenolpyruvate + CO2 (R00345, EC 4.1.1.31). Catalysed by phosphoenolpyruvate carboxylase: M666_09030.
* Oxaloacetate => (S)-Malate. (S)-Malate + NAD+ <=> Oxaloacetate + NADH + H+ (R00342, EC 1.1.1.37). Catalysed by malate dehydrogenase: M666_00410.
* Coenzyme M 7-mercaptoheptanoylthreonine-phosphate heterodisulfide => Coenzyme B + Coenzyme M. Coenzyme M 7-mercaptoheptanoylthreonine-phosphate heterodisulfide + Dihydromethanophenazine <=> Coenzyme B + Coenzyme M + Methanophenazine (R04540, EC 1.8.98.1). Catalysed by heterodisulfide reductase subunit D: M666_12175.
* Acetate <=> Acetyl phosphate. ATP + Acetate <=> ADP + Acetyl phosphate (R00315, EC 2.7.2.1). Catalysed by acetate kinase: M666_11870.
* Acetyl phosphate <=> Acetyl-CoA. Acetyl-CoA + Orthophosphate <=> CoA + Acetyl phosphate (R00230, EC 2.3.1.8). Catalysed by phosphate acetyltransferase: M666_11875.
* Acetate <=> Acetyl-CoA. ATP + Acetate + CoA <=> AMP + Diphosphate + Acetyl-CoA (R00235, EC 6.2.1.1). Catalysed by acetyl-CoA synthetase: M666_00590, M666_12955.
* (2R)-3-Sulfolactate => 3-Sulfopyruvate. (2R)-3-Sulfolactate + NAD+ <=> 3-Sulfopyruvate + NADH + H+ (R07136, EC 1.1.1.37). Catalysed by malate dehydrogenase: M666_00410.
* D-Fructose 1,6-bisphosphate => D-Fructose 6-phosphate. D-Fructose 1,6-bisphosphate + H2O <=> D-Fructose 6-phosphate + Orthophosphate (R00762, EC 3.1.3.11). Catalysed by fructose-1,6-bisphosphatase I: M666_06780.
* L-Serine => 5,10-Methylenetetrahydromethanopterin. L-Serine + 5,6,7,8-Tetrahydromethanopterin <=> 5,10-Methylenetetrahydromethanopterin + Glycine + H2O (R09099, EC 2.1.2.1). Catalysed by glycine hydroxymethyltransferase: glyA.
* 2-Phospho-D-glycerate <=> 3-Phospho-D-glycerate (R01518, EC 5.4.2.12). Catalysed by 2,3-bisphosphoglycerate-independent phosphoglycerate mutase: M666_08685.
* Methylamine => N-Methyl-L-glutamate. Methylamine + L-Glutamate <=> Ammonia + N-Methyl-L-glutamate (R01586, EC 2.1.1.21). Catalysed by methylamine---glutamate N-methyltransferase subunit C: M666_04210.

Name of this pathway: Methane metabolism - Cellulophaga baltica 18
KEGG pathway cbat00680
Class: Metabolism > Energy metabolism

[Modules complete in this genome]
* Formaldehyde assimilation, ribulose monophosphate pathway (M00345)
